Lactobacillus pantheris DSM 15945 = JCM 12539 = NBRC 106106 (Tjmoutinho/Lactobacillus): Pantothenate and CoA biosynthesis
Organism: Lacticaseibacillus pantheris DSM 15945 = JCM 12539 = NBRC 106106
10 reactions and 5 genes.
The model file names no subsystems; reactions are grouped by the subsystem or pathway that their identifiers have in BiGG, VMH, KEGG or MetaCyc, so a group may be only a fragment of its pathway.

reaction | equation | compartment | EC | gene rule | PMID
ATP:pantothenate 4'-phosphotransferase | ATP + PAN ⇌ ADP + H+ + 4-phosphopantothenate | cytosol | 2.7.1.33 | 1423783_._5_._peg_._210 or 1423783_._5_._peg_._210 | -
(R)-4'-Phosphopantothenate:L-cysteine ligase | CTP + L-Cysteine + 4-phosphopantothenate → PPi + CMP + 2 H+ + (R)-4'-Phosphopantothenoyl-L-cysteine | cytosol | 6.3.2.5 | 1423783_._5_._peg_._291 | -
ATP:pantothenate 4'-phosphotransferase | ATP + N-Pantothenoylcysteine ⇌ ADP + H+ + (R)-4'-Phosphopantothenoyl-L-cysteine | cytosol | 2.7.1.33 | 1423783_._5_._peg_._210 | -
N-[(R)-4'-Phosphopantothenoyl]-L-cysteine carboxy-lyase | H+ + (R)-4'-Phosphopantothenoyl-L-cysteine → CO2 + Phosphopantetheine | cytosol | 4.1.1.36 | 1423783_._5_._peg_._291 and 1423783_._5_._peg_._291 | -
ATP:pantetheine-4'-phosphate adenylyltransferase | ATP + Phosphopantetheine ⇌ PPi + Dephospho-CoA | cytosol | 2.7.7.3 | 1423783_._5_._peg_._633 | -
ATP:pantothenate 4'-phosphotransferase | ATP + Pantetheine ⇌ ADP + H+ + Phosphopantetheine | cytosol | 2.7.1.33, 2.7.1.34 | 1423783_._5_._peg_._210 | -
[Acyl-carrier-protein] 4'-pantetheine-phosphohydrolase | 2 H+ + Phosphopantetheine + apo-ACP → H2O + ACP | cytosol | 3.1.4.14 | - | -
(R)-4'-Phosphopantothenate:L-cysteine ligase | ATP + L-Cysteine + 4-phosphopantothenate → PPi + AMP + 2 H+ + (R)-4'-Phosphopantothenoyl-L-cysteine | cytosol | 6.3.2.5, 6.3.2.51 | 1423783_._5_._peg_._291 | -
(R)-Pantoate:NADP+ 2-oxidoreductase | NADP + Pantoate ⇌ NADPH + H+ + 2-Dehydropantoate | cytosol | 1.1.1.169 | 1423783_._5_._peg_._1939 or 1423783_._5_._peg_._1939 | -
5,10-Methylenetetrahydrofolate:3-methyl-2-oxobutanoate hydroxymethyltransferase | H2O + 3-Methyl-2-oxobutanoate + 5-10-Methylenetetrahydrofolate ⇌ Tetrahydrofolate + 2-Dehydropantoate | cytosol | 2.1.2.11 | 1423783_._5_._peg_._554 | -